One subsystem of AGORA2 Cutibacterium acnes HL053PA2, a genome-scale metabolic model of Cutibacterium acnes HL053PA2, version 2.01: 11 reactions and 7 genes.

- N-Acetyl-D-galactosaminyl-1,4-beta-N-acetylneuraminyl-2,3-alpha-D- galactosyl-1,4-beta-D-glucosylceramide + Water ⇌ N-acetylneuraminate + GA2 in the cytosol. N-Acetyl-D-galactosaminyl-(N-acetylneuraminyl)-D-galactosyl-D-glucosylceramide Hydrolase, encoded by HMPREF9565_RS02950.
- beta-D-Galactosyl-1,4-beta-D-glucosylceramide + N-acetylneuraminate ⇌ alpha-N-acetylneuraminosyl-(2->3)-beta-D-galactosyl-(1->4)-beta-D-glucosylceramide(1-) + Water in the cytosol. (N-Acetylneuraminyl)-D-galactosyl-D-glucosylceramide hydrolase, encoded by HMPREF9565_RS02950.
- beta-D-Galactosyl-1,4-beta-D-glucosylceramide + Water ⇌ D-Galactose + D-glucosyl-N-acylsphingosine in the cytosol. beta-D-Galactosyl-1,4-beta-D-glucosylceramide galactohydrolase, encoded by WP_002542832.1 or HMPREF9565_RS09595.
- beta-D-Galactosyl-1,4-beta-D-glucosylceramide + Water ⇌ beta D-Galactose + D-glucosyl-N-acylsphingosine in the cytosol. beta-D-Galactosyl-1,4-beta-D-glucosylceramide galactohydrolase, encoded by HMPREF9565_RS09595 or WP_002542832.1.
- ceramide 1-phosphate(2-) + Water → N-acylsphingosine + hydrogenphosphate in the cytosol. Phosphatidate Phosphatase (EC 3.1.3.4), encoded by WP_032496928.1.
- Water + sphingosine 1-phosphate(1-) → hydrogenphosphate + sphingosine(1+) in the cytosol. Phosphatidate Phosphatase (EC 3.1.3.4), encoded by WP_032496928.1.
- Water + sphingomyelin betaine → choline phosphate(1-) + N-acylsphingosine + proton in the cytosol. Sphingomyelin Phosphodiesterase (EC 3.1.4.12), encoded by HMPREF9565_RS00180 or HMPREF9565_RS00185.
- Phosphodimethylethanolamine + S-Adenosyl-L-methionine ⇌ S-Adenosyl-L-homocysteine + choline phosphate(1-) in the cytosol. S-Adenosyl-L-Methionine:Phosphodimethylethanolamine N-Methyltransferase (EC 2.1.1.103), encoded by WP_002517252.1. KEGG R06869; MetaNetX MNXR105386.
- N-methylethanolaminium phosphate(1-) + S-Adenosyl-L-methionine ⇌ Phosphodimethylethanolamine + S-Adenosyl-L-homocysteine + 2 proton in the cytosol. S-Adenosyl-L-Methionine:Methylethanolamine Phosphate N-Methyltransferase (EC 2.1.1.103), encoded by WP_002517252.1. KEGG R06868; MetaNetX MNXR105385.
- N-acetylneuraminosyl-D-galactosyl-N-acetyl-D-galactosaminyl-(N-acetylneuraminosyl)-D-galactosyl-D-glucosylceramide dianion + Water → N-acetylneuraminate + ganglioside GM1 in the cytosol. Sialidase, Cytosol (Neu2), encoded by HMPREF9565_RS02950.
- Water + (2S,3R)-2-azaniumyl-3-hydroxyoctadecyl phosphate → hydrogenphosphate + sphinganine(1+) in the cytosol. 3-Sn-Phosphatidate Phosphohydrolase Sphingolipid Metabolism (EC 3.1.3.4), encoded by WP_032496928.1.

Genes: HMPREF9565_RS02950, WP_002542832.1, HMPREF9565_RS09595, WP_032496928.1, HMPREF9565_RS00180, HMPREF9565_RS00185, WP_002517252.1

Subsystem: Sphingolipid metabolism